Glycine and Serine Metabolism in Escherichia coli
Subsystem of Escherichia_coli_iCH360_primary_catalysis_only (marco-corrao/iCH360_paper), a genome-scale metabolic model of Escherichia coli. It holds 5 reactions and 6 genes.
The model file names no subsystems; reactions are grouped by the subsystem or pathway that their identifiers have in BiGG, VMH, KEGG or MetaCyc, so a group may be only a fragment of its pathway.

- ATP + (R)-Glycerate → D-Glycerate 2-phosphate + ADP + H+ in the cytosol. Glycerate kinase (EC 2.7.1.31, 2.7.1.165), encoded by glxK [b0514] or garK [b3124].
- 3-Phospho-D-glycerate + NAD+ → 3-Phosphohydroxypyruvate + H+ + NADH in the cytosol. Phosphoglycerate dehydrogenase (EC 1.1.1.95), encoded by serA [b2913].
- 3-Phosphohydroxypyruvate + L-Glutamate → 2-Oxoglutarate + O-Phospho-L-serine in the cytosol. Phosphoserine transaminase (EC 2.6.1.52), encoded by serC [b0907].
- H2O + O-Phospho-L-serine → Phosphate + L-Serine in the cytosol. Phosphoserine phosphatase (L-serine) (EC 3.1.3.3), encoded by serB [b4388].
- L-Serine + 5,6,7,8-Tetrahydrofolate ⇌ Glycine + H2O + 5,10-Methylenetetrahydrofolate in the cytosol. Glycine hydroxymethyltransferase, reversible (EC 2.1.2.1), encoded by glyA [b2551].

Genes: glyA, glxK, garK, serC, serB, serA